Riboflavin metabolism - Buchnera aphidicola LL01 (Acyrthosiphon pisum)
KEGG pathway bua00740
Organism: Buchnera aphidicola LL01 (Acyrthosiphon pisum) (Prokaryotes > Bacteria > Enterobacteria > Buchnera)
Derived from the reference map by orthology, which does not show that the pathway is active here.
Class: Metabolism > Metabolism of cofactors and vitamins

Riboflavin biosynthesis, plants and bacteria, GTP => riboflavin/FMN/FAD (module M00125, partly present):
1. GTP => 2,5-Diamino-6-(5-phospho-D-ribosylamino)pyrimidin-4(3H)-one. GTP + 4 H2O <=> Formate + 2,5-Diamino-6-(5-phospho-D-ribosylamino)pyrimidin-4(3H)-one + 2 Orthophosphate (R00425, EC 3.5.4.25). Catalysed by GTP cyclohydrolase II: ribA (CWO_01415).
2. 2,5-Diamino-6-(5-phospho-D-ribosylamino)pyrimidin-4(3H)-one => 5-Amino-6-(5'-phosphoribosylamino)uracil. 2,5-Diamino-6-(5-phospho-D-ribosylamino)pyrimidin-4(3H)-one + H2O <=> 5-Amino-6-(5'-phosphoribosylamino)uracil + Ammonia (R03459, EC 3.5.4.26). Catalysed by diaminohydroxyphosphoribosylaminopyrimidine deaminase: CWO_02440.
3. 5-Amino-6-(5'-phosphoribosylamino)uracil => 5-Amino-6-(5'-phospho-D-ribitylamino)uracil. 5-Amino-6-(5'-phospho-D-ribitylamino)uracil + NADP+ <=> 5-Amino-6-(5'-phosphoribosylamino)uracil + NADPH + H+ (R03458, EC 1.1.1.193). Catalysed by 5-amino-6-(5-phosphoribosylamino)uracil reductase: CWO_02445.
4. 5-Amino-6-(5'-phospho-D-ribitylamino)uracil => 5-Amino-6-(1-D-ribitylamino)uracil. Reaction R07280. No gene is listed for this step.
5. New starting compound: D-Ribulose 5-phosphate => L-3,4-Dihydroxybutan-2-one 4-phosphate. D-Ribulose 5-phosphate <=> L-3,4-Dihydroxybutan-2-one 4-phosphate + Formate (R07281, EC 4.1.99.12). Catalysed by 3,4-dihydroxy 2-butanone 4-phosphate synthase: ribB (CWO_00275).
6. 5-Amino-6-(1-D-ribitylamino)uracil + L-3,4-Dihydroxybutan-2-one 4-phosphate => 6,7-Dimethyl-8-(D-ribityl)lumazine. 5-Amino-6-(1-D-ribitylamino)uracil + L-3,4-Dihydroxybutan-2-one 4-phosphate <=> 6,7-Dimethyl-8-(D-ribityl)lumazine + 2 H2O + Orthophosphate (R04457, EC 2.5.1.78). Catalysed by 6,7-dimethyl-8-ribityllumazine synthase: ribH (CWO_02425).
7. 6,7-Dimethyl-8-(D-ribityl)lumazine => Riboflavin. 2 6,7-Dimethyl-8-(D-ribityl)lumazine <=> Riboflavin + 5-Amino-6-(1-D-ribitylamino)uracil (R00066, EC 2.5.1.9). Catalysed by riboflavin synthase: CWO_00540.
8. Riboflavin => FMN. ATP + Riboflavin <=> ADP + FMN (R00549, EC 2.7.1.26). Catalysed by riboflavin kinase / FMN adenylyltransferase: CWO_00760.
9. FMN => FAD. ATP + FMN <=> Diphosphate + FAD (R00161, EC 2.7.7.2). Catalysed by riboflavin kinase / FMN adenylyltransferase: CWO_00760.
